Pathway: Steroid degradation - Haloarcula hispanica ATCC 33960
KEGG pathway hhi00984
Organism: Haloarcula hispanica ATCC 33960 (Prokaryotes > Archaea > Methanobacteriota > Haloarcula)
Derived from the reference map by orthology, which does not show that the pathway is active here.
Class: Metabolism > Xenobiotics biodegradation and metabolism

## Reactions
  3-[(3aS,4S,5R,7aS)-5-Hydroxy-7a-methyl-1-oxooctahydro-1H-inden-4-yl]-3-oxopropanoyl-CoA => Acetyl-CoA + (3aS,4S,5R,7aS)-5-Hydroxy-7a-methyl-1-oxooctahydro-1H-indene-4-carboxyl-CoA. 3-[(3aS,4S,5R,7aS)-5-Hydroxy-7a-methyl-1-oxooctahydro-1H-inden-4-yl]-3-oxopropanoyl-CoA + CoA <=> (3aS,4S,5R,7aS)-5-Hydroxy-7a-methyl-1-oxooctahydro-1H-indene-4-carboxyl-CoA + Acetyl-CoA (R13479, EC 2.3.1.16). Catalysed by acetyl-CoA acyltransferase: paaJ (HAH_0096), aca1 (HAH_4354).
  9-Carboxy-6-methyl-3,7-dioxononanoyl-CoA => Acetyl-CoA + 7-Carboxy-4-methyl-5-oxoheptanoyl-CoA. 9-Carboxy-6-methyl-3,7-dioxononanoyl-CoA + CoA <=> 7-Carboxy-4-methyl-5-oxoheptanoyl-CoA + Acetyl-CoA (R13483, EC 2.3.1.16). Catalysed by acetyl-CoA acyltransferase: paaJ, aca1.
  3,24-Dioxocholest-4-en-26-oyl-CoA => Propanoyl-CoA + 3-Oxochol-4-en-24-oyl-CoA. 3,24-Dioxocholest-4-en-26-oyl-CoA + CoA <=> 3-Oxochol-4-en-24-oyl-CoA + Propanoyl-CoA (R13467, EC 2.3.1.16). Catalysed by acetyl-CoA acyltransferase: paaJ, aca1.
  3,22-Dioxochol-4-en-24-oyl-CoA => Acetyl-CoA + 3-Oxopregnene-20-carboxyl-CoA. 3,22-Dioxochol-4-en-24-oyl-CoA + CoA <=> 3-Oxopregnene-20-carboxyl-CoA + Acetyl-CoA (R13471, EC 2.3.1.16). Catalysed by acetyl-CoA acyltransferase: paaJ, aca1.
